Vitamin B6 metabolism in Blautia nov ERR1022338
Subsystem of AGORA2 Blautia nov ERR1022338, a genome-scale metabolic model of Blautia nov ERR1022338, version 2.01. It holds 7 reactions and 4 genes.

reaction | equation | compartment | EC | gene rule | PMID
E4PD: Erythrose 4-phosphate dehydrogenase | D-Erythrose 4-phosphate + H2O + NAD+ ⇌ 4-Phospho-D-erythronate + 2 H+ + NADH | cytosol | 1.2.1.72 | ERR1022338.contigs.RAST.CDS.3220 | -
PLPS: Pyridoxine biosynthesis glutamine amidotransferase | Glyceraldehyde 3-phosphate + L-glutamine + D-ribulose 5-phosphate(2-) → L-glutamate + 3 H2O + H+ + phosphate + Pyridoxal 5-phosphate | cytosol | 2.4.2.- | - | -
OHPBAT: O-Phospho-4-hydroxy-L-threonine:2-oxoglutarate aminotransferase | L-glutamate + 2-Oxo-3-hydroxy-4-phosphobutanoate ⇌ 2-Oxoglutarate + O-Phospho-4-hydroxy-L-threonine | cytosol | 2.6.1.52 | ERR1022338.contigs.RAST.CDS.3275 | -
4HTHRS: 4-Hydroxy-L-threonine synthase | H2O + O-Phospho-4-hydroxy-L-threonine → 4-Hydroxy-L-threonine + phosphate | cytosol | 4.2.3.1 | ERR1022338.contigs.RAST.CDS.924 | -
PYDAMK: Pyridoxamine Kinase | ATP + Pyridoxamine → ADP + H+ + Pyridoxamine 5-phosphate | cytosol | 2.7.1.35 | ERR1022338.contigs.RAST.CDS.2093 | -
PYDXK: Pyridoxal Kinase | ATP + Pyridoxal → ADP + H+ + Pyridoxal 5-phosphate | cytosol | 2.7.1.35 | ERR1022338.contigs.RAST.CDS.2093 | -
PYDXNK: Pyridoxine Kinase | ATP + Pyridoxine → ADP + H+ + Pyridoxine 5-phosphate | cytosol | 2.7.1.35 | ERR1022338.contigs.RAST.CDS.2093 | -